filtered-Reactions.tbl (DriesClose/Validation-PaRMMoSaHN): pyridine nucleotide cycling (plants)
Organism: an organism or community that the file does not name
7 reactions and 7 genes.

1. ATP:nicotinamide-nucleotide adenylyltransferase, EC 2.7.7.18
   ATP + Nicotinamide ribonucleotide <-> PPi + NAD  (cytosol)
   Genes: BCPNCO_06625

2. Nicotinamide amidohydrolase, EC 3.5.1.19
   H2O + Nicotinamide -> NH3 + Niacin  (cytosol)
   Genes: BCPNCO_13700 or BCPNCO_15220

3. Nicotinate D-ribonucleotide:diphosphate phosphoribosyltransferase, EC 6.3.4.21, 2.4.2.11
   PRPP + Niacin -> PPi + Nicotinate ribonucleotide  (cytosol)
   Genes: BCPNCO_05300 or BCPNCO_09195

4. ATP:nicotinamide-nucleotide adenylyltransferase, EC 2.7.7.18
   ATP + Nicotinate ribonucleotide <-> PPi + Deamido-NAD  (cytosol)
   Genes: BCPNCO_06625

5. deamido-NAD+:ammonia ligase (AMP-forming), EC 6.3.5.1
   NH3 + ATP + Deamido-NAD -> PPi + 2 H+ + NAD + AMP  (cytosol)
   Genes: BCPNCO_05540 or BCPNCO_09205

6. Deamido-NAD+:L-glutamine amido-ligase (AMP-forming), EC 6.3.5.1
   H2O + ATP + L-Glutamine + Deamido-NAD -> PPi + 2 H+ + NAD + L-Glutamate + AMP  (cytosol)
   Genes: BCPNCO_05540 or BCPNCO_09205

7. nicotinic acid mononucleotide pyrophosphorylase, EC 6.3.4.21, 2.4.2.11
   H2O + ATP + PRPP + Niacin -> PPi + Phosphate + H+ + ADP + Nicotinate ribonucleotide  (cytosol)
   Genes: BCPNCO_05300 or BCPNCO_09195

Genes: BCPNCO_06625, BCPNCO_05540, BCPNCO_09205, BCPNCO_13700, BCPNCO_15220, BCPNCO_05300, BCPNCO_09195